A KEGG organism pathway
Organism: Salmonella enterica subsp. enterica serovar Schwarzengrund (Prokaryotes > Bacteria > Enterobacteria > Salmonella)
Projected from a reference pathway through KEGG orthologs, so not all of it need apply to this organism.

[Reactions]
- L-Aspartate => L-Asparagine. ATP + L-Aspartate + Ammonia <=> AMP + Diphosphate + L-Asparagine (R00483, EC 6.3.1.1). Catalysed by aspartate--ammonia ligase: asnA (SeSA_A4089).
- L-Asparagine => L-Aspartate. L-Asparagine + H2O <=> L-Aspartate + Ammonia (R00485, EC 3.5.1.1). Catalysed by L-asparaginase: ansA (SeSA_A1388), SeSA_A3792, SeSA_A3280; L-asparaginase / beta-aspartyl-peptidase: SeSA_A0998.
- 3-Cyano-L-alanine => gamma-Glutamyl-beta-cyanoalanine. 3-Cyano-L-alanine + L-Glutamate <=> gamma-Glutamyl-beta-cyanoalanine + H2O (R03970, EC 2.3.2.2). Catalysed by gamma-glutamyltranspeptidase / glutathione hydrolase: ggt (SeSA_A3742).
- 3-Aminopropiononitrile => gamma-Glutamyl-beta-aminopropiononitrile. 3-Aminopropiononitrile + L-Glutamate <=> gamma-Glutamyl-beta-aminopropiononitrile + H2O (R03971, EC 2.3.2.2). Catalysed by gamma-glutamyltranspeptidase / glutathione hydrolase: ggt.
- Dhurrin => (S)-4-Hydroxymandelonitrile. Dhurrin + H2O <=> (S)-4-Hydroxymandelonitrile + beta-D-Glucose (R10035, EC 3.2.1.21). Catalysed by beta-glucosidase: SeSA_A2404.
- Glycine <=> L-Serine. 5,10-Methylenetetrahydrofolate + Glycine + H2O <=> Tetrahydrofolate + L-Serine (R00945, EC 2.1.2.1). Catalysed by glycine hydroxymethyltransferase: glyA (SeSA_A2796).
- Prunasin => Mandelonitrile. Prunasin + H2O <=> Mandelonitrile + D-Glucose (R02558, EC 3.2.1.21). Catalysed by beta-glucosidase: SeSA_A2404.
- Amygdalin => Prunasin. Prunasin + D-Glucose <=> Amygdalin + H2O (R02985, EC 3.2.1.21). Catalysed by beta-glucosidase: SeSA_A2404.
- Lotaustralin => (2R)-2-Hydroxy-2-methylbutanenitrile. Lotaustralin + H2O <=> (2R)-2-Hydroxy-2-methylbutanenitrile + beta-D-Glucose (R10039, EC 3.2.1.21). Catalysed by beta-glucosidase: SeSA_A2404.
- Linamarin => Acetone cyanohydrin. Linamarin + H2O <=> Acetone cyanohydrin + beta-D-Glucose (R10040, EC 3.2.1.21). Catalysed by beta-glucosidase: SeSA_A2404.

This pathway is Cyanoamino acid metabolism - Salmonella enterica subsp. enterica serovar Schwarzengrund.
KEGG pathway sew00460
Class: Metabolism > Metabolism of other amino acids
